One subsystem of Lactobacillus casei A2-362 (Tjmoutinho/Lactobacillus), a genome-scale metabolic model of Lacticaseibacillus casei: 3 reactions and 4 genes.
The model file names no subsystems; reactions are grouped by the subsystem or pathway that their identifiers have in BiGG, VMH, KEGG or MetaCyc, so a group may be only a fragment of its pathway.

1. N-Acetyl-beta-alanine amidohydrolase, EC 3.5.1.21
   H2O + N-Acetyl-beta-alanine ⇌ Acetate + beta-Alanine  (cytosol)
   Genes: 1051653_._4_._peg_._2257 or 1051653_._4_._peg_._592

2. 3-aminopropanal:NAD+ oxidoreductase, EC 1.2.1.-, 1.2.1.19, 1.2.1.3
   NADH + 2 H+ + beta-Alanine ⇌ H2O + NAD + 3-Aminopropanal  (cytosol)
   Genes: 1051653_._4_._peg_._1776

3. beta-alanyl-CoA ammonia-lyase (acryloyl-CoA-forming), EC 4.3.1.6
   beta-Alanyl-CoA ⇌ NH3 + Acrylyl-CoA  (cytosol)
   Genes: 1051653_._4_._peg_._1321

Genes: 1051653_._4_._peg_._2257, 1051653_._4_._peg_._592, 1051653_._4_._peg_._1321, 1051653_._4_._peg_._1776

Subsystem: beta-Alanine metabolism